Gut microbiome atlas model msp_0659: Ubiquinone and other terpenoid-quinone biosynthesis
Organism: Caecibacter massiliensis == Megasphaera hexanoica (metagenomic species pangenome msp_0659)
9 reactions.
The model file names no subsystems; reactions are grouped by the subsystem or pathway that their identifiers have in BiGG, VMH, KEGG or MetaCyc, so a group may be only a fragment of its pathway.

1. L-Tyrosine:2-oxoglutarate aminotransferase (rxn00527), EC 2.6.1.1, 2.6.1.1, 2.6.1.9, 2.6.1.5, 2.6.1.57, 2.6.1.9
   2-Oxoglutarate + L-Tyrosine ⇌ L-Glutamate + p-hydroxyphenylpyruvate  (cytosol)

2. Octaprenyl-hydroxybenzoate decarboxylase (rxn03393), EC 4.1.1.-
   H+ + 3-Octaprenyl-4-hydroxybenzoate → CO2 + 2-Octaprenylphenol  (cytosol)

3. 2-octaprenyl-6-hydroxyphenol methylase (rxn03395), EC 2.1.1.64
   S-Adenosyl-L-methionine + 2-Octaprenyl-6-hydroxyphenol → S-Adenosyl-homocysteine + H+ + 2-Octaprenyl-6-methoxyphenol  (cytosol)

4. 3-demethylubiquinone-9 3-o-methyltransferase (rxn11946), EC 2.1.1.64
   S-Adenosyl-L-methionine + 2-Octaprenyl-3-methyl-5-hydroxy-6-methoxy-1,4-benzoquinone ⇌ S-Adenosyl-homocysteine + Ubiquinone-8  (cytosol)

5. S-adenosyl-L-methionine:3-polyprenylcatechol 1-O-methyltransferase (rxn14029), EC 2.1.1.-
   S-Adenosyl-L-methionine + 3-Polyprenylcatechol ⇌ S-Adenosyl-homocysteine + 2-Polyprenyl-6-methoxyphenol  (cytosol)

6. rxn03397, EC 2.1.1.-
   S-Adenosyl-L-methionine + 2-Octaprenyl-6-methoxy-1,4-benzoquinone → S-Adenosyl-homocysteine + H+ + 2-Octaprenyl-3-methyl-6-methoxy-1,4-benzoquinone  (cytosol)

7. rxn04674, EC 2.1.1.-
   S-Adenosyl-L-methionine + Demethylphylloquinone → S-Adenosyl-homocysteine + H+ + Vitamin K1  (cytosol)

8. s-adenosylmethione:2-demethylmenaquinol methyltransferase (rxn06831), EC 2.1.1.-
   S-Adenosyl-L-methionine + H+ + 2dmmq7 → S-Adenosyl-homocysteine + mql7  (cytosol)

9. rxn11642, EC 4.1.1.-
   CO2 + 2-Polyprenylphenol ⇌ H+ + 4-Hydroxy-3-polyprenylbenzoate  (cytosol)